Metabolic pathways - Bacillus thuringiensis Bt407 (part 8 of 8)
KEGG pathway btg01100
Organism: Bacillus thuringiensis Bt407 (Prokaryotes > Bacteria > Bacilli > Bacillus)
Projected from a reference pathway through KEGG orthologs, so not all of it need apply to this organism.

Further reactions
- R-S-Cysteinylglycine <=> S-Substituted L-cysteine. R-S-Cysteinylglycine + H2O <=> S-Substituted L-cysteine + Glycine (R04951, EC 3.4.11.1, 3.4.13.-). Catalysed by leucyl aminopeptidase: pepA; dipeptidase D: pepD.
- Glutathione disulfide <=> Glutathione. Hydrogen peroxide + 2 Glutathione <=> Glutathione disulfide + 2 H2O (R00274, EC 1.11.1.9). Catalysed by glutathione peroxidase: bsaA (BTB_c21770).
- L-Fuculose 1-phosphate <=> Glycerone phosphate. L-Fuculose 1-phosphate <=> Glycerone phosphate + (S)-Lactaldehyde (R02262, EC 4.1.2.17). Catalysed by L-fuculose-phosphate aldolase: fucA.
- L-Fucose <=> L-Fucono-1,5-lactone. L-Fucose + NAD+ <=> L-Fucono-1,5-lactone + NADH + H+ (R08926, EC 1.1.1.122). Catalysed by D-threo-aldose 1-dehydrogenase: pld.
- Nitroalkane <=> Nitrite. Ethylnitronate + Oxygen + Reduced FMN <=> Acetaldehyde + Nitrite + FMN + H2O (R00025, EC 1.13.12.16). Catalysed by nitronate monooxygenase: BTB_c14100.
- Peptide <=> L-Proline. Peptide + H2O <=> L-Proline + Peptide (R00135, EC 3.4.11.5). Catalysed by proline iminopeptidase: BTB_c18520, BTB_c22490, BTB_c48200.
- L-Asparagine <=> L-Aspartate. ATP + L-Aspartate + Ammonia <=> AMP + Diphosphate + L-Asparagine (R00483, EC 6.3.1.1). Catalysed by aspartate--ammonia ligase: asnA (BTB_c17960).
- L-Asparagine <=> L-Aspartate. L-Asparagine + H2O <=> L-Aspartate + Ammonia (R00485, EC 3.5.1.1). Catalysed by L-asparaginase: ansA (BTB_c15360).
- L-Asparagine <=> L-Aspartate. ATP + L-Aspartate + L-Glutamine + H2O <=> AMP + Diphosphate + L-Asparagine + L-Glutamate (R00578, EC 6.3.5.4). Catalysed by asparagine synthase (glutamine-hydrolysing): asnO1 (BTB_c12060), asnO2 (BTB_c17440), asnB (BTB_c22810).
- ITP <=> IDP. ITP + H2O <=> IDP + Orthophosphate (R00719, EC 3.6.1.73). Catalysed by inosine/xanthosine triphosphatase: BTB_c48490.
- ITP <=> IMP. ITP + H2O <=> IMP + Diphosphate (R00720, EC 3.6.1.66). Catalysed by XTP/dITP diphosphohydrolase: BTB_c46410.
- ITP <=> IDP. ATP + IDP <=> ADP + ITP (R00722, EC 2.7.4.6). Catalysed by nucleoside-diphosphate kinase: ndk.
- Ethanol <=> Acetaldehyde. Ethanol + NAD+ <=> Acetaldehyde + NADH + H+ (R00754, EC 1.1.1.1). Catalysed by acetaldehyde dehydrogenase / alcohol dehydrogenase: adhE; alcohol dehydrogenase, propanol-preferring: adh2.
- D-Ribose <=> D-Ribose 5-phosphate. ATP + D-Ribose <=> ADP + D-Ribose 5-phosphate (R01051, EC 2.7.1.15). Catalysed by ribokinase: rbsK (BTB_c06810).
- ADP-ribose <=> D-Ribose 5-phosphate. ADP-ribose + H2O <=> AMP + D-Ribose 5-phosphate (R01054, EC 3.6.1.13, 3.6.1.-). Catalysed by ADP-ribose diphosphatase: nudF (BTB_c42310).
- Butanal <=> Butanoyl-CoA. Butanal + CoA + NAD+ <=> Butanoyl-CoA + NADH + H+ (R01172, EC 1.2.1.10). Catalysed by acetaldehyde dehydrogenase / alcohol dehydrogenase: adhE.
- Butanoylphosphate <=> Butanoyl-CoA. Butanoyl-CoA + Orthophosphate <=> CoA + Butanoylphosphate (R01174, EC 2.3.1.19). Catalysed by phosphate butyryltransferase: yqiS (BTB_c43070).
- O-Acetyl-L-homoserine <=> L-Homocysteine. O-Acetyl-L-homoserine + Hydrogen sulfide <=> L-Homocysteine + Acetate (R01287, EC 2.5.1.49). Catalysed by O-acetylhomoserine (thiol)-lyase: mdeA2.
- 2-Oxosuccinamate <=> Oxaloacetate. 2-Oxosuccinamate + H2O <=> Oxaloacetate + Ammonia (R00348, EC 3.5.1.3). Catalysed by omega-amidase: mtnU.
- Acyl-[acyl-carrier protein] <=> trans-2,3-Dehydroacyl-[acyl-carrier protein]. Acyl-[acyl-carrier protein] + NADP+ <=> trans-2,3-Dehydroacyl-[acyl-carrier protein] + NADPH + H+ (R01404, EC 1.3.1.10). Catalysed by enoyl-[acyl-carrier protein] reductase I: fabI.
- Cob(I)alamin <=> Cobamide coenzyme. ATP + Cob(I)alamin <=> Triphosphate + Cobamide coenzyme (R01492, EC 2.5.1.17). Catalysed by cob(I)alamin adenosyltransferase: yvqK.
- Deoxycytidine <=> dCMP. dCMP + H2O <=> Deoxycytidine + Orthophosphate (R01664, EC 3.1.3.5). Catalysed by 5'-nucleotidase: BTB_502p00710, yhcR2; 5'-nucleotidase / UDP-sugar diphosphatase: yhcR1.
- Deoxycytidine <=> dCMP. ATP + Deoxycytidine <=> ADP + dCMP (R01666, EC 2.7.1.74). Catalysed by deoxyadenosine/deoxycytidine kinase: dck.
- Butanoylphosphate <=> Butanoic acid. ATP + Butanoic acid <=> ADP + Butanoylphosphate (R01688, EC 2.7.2.7). Catalysed by butyrate kinase: buk (BTB_c43050).
- Butanoic acid <=> Butanoyl-CoA. Butanoyl-CoA + Acetate <=> Butanoic acid + Acetyl-CoA (R01179, EC 2.8.3.8). Catalysed by acetate CoA/acetoacetate CoA-transferase alpha subunit: yodS; acetate CoA/acetoacetate CoA-transferase beta subunit: yodR.
- (R)-S-Lactoylglutathione <=> (R)-Lactate. (R)-S-Lactoylglutathione + H2O <=> Glutathione + (R)-Lactate (R01736, EC 3.1.2.6). Catalysed by hydroxyacylglutathione hydrolase: BTB_c44040.
- 2-Keto-D-gluconic acid <=> D-Gluconic acid. D-Gluconic acid + NADP+ <=> 2-Keto-D-gluconic acid + NADPH + H+ (R01739, EC 1.1.1.215). Catalysed by glyoxylate/hydroxypyruvate/2-ketogluconate reductase: yvcT.
- O-Acetyl-L-homoserine <=> L-Homoserine. Acetyl-CoA + L-Homoserine <=> CoA + O-Acetyl-L-homoserine (R01776, EC 2.3.1.31). Catalysed by homoserine O-acetyltransferase/O-succinyltransferase: metX; homoserine O-succinyltransferase/O-acetyltransferase: metA.
- O-Acetyl-L-homoserine <=> L-Homocysteine. O-Acetyl-L-homoserine + Thiosulfate + Thioredoxin + H+ <=> L-Homocysteine + Sulfite + Thioredoxin disulfide + Acetate (R02026). Catalysed by cystathionine gamma-synthase: metI2; O-acetylhomoserine (thiol)-lyase: mdeA2.
- Imidazole-4-acetaldehyde <=> Imidazole-4-acetate. Imidazole-4-acetaldehyde + NAD+ + H2O <=> Imidazole-4-acetate + NADH + H+ (R04065, EC 1.2.1.3). Catalysed by aldehyde dehydrogenase (NAD+): ywdH, dhaS1, dhaS2.
- (S)-Lactaldehyde <=> Methylglyoxal. (S)-Lactaldehyde + NADP+ <=> Methylglyoxal + NADPH + H+ (R02260, EC 1.1.1.283). Catalysed by methylglyoxal/glyoxal reductase: yvgN1 (BTB_c02190), yvgN2 (BTB_c42340), BTB_c52890.
- Nicotinamide-beta-riboside <=> Nicotinamide. Nicotinamide-beta-riboside + Orthophosphate <=> Nicotinamide + alpha-D-Ribose 1-phosphate (R02294, EC 2.4.2.1). Catalysed by purine-nucleoside phosphorylase: punA; purine-nucleoside phosphorylase: deoD.
- Nicotinamide-beta-riboside <=> Nicotinamide D-ribonucleotide. Nicotinamide D-ribonucleotide + H2O <=> Nicotinamide-beta-riboside + Orthophosphate (R02323, EC 3.1.3.5). Catalysed by 5'-nucleotidase: BTB_502p00710, yhcR2; 5'-nucleotidase / UDP-sugar diphosphatase: yhcR1.
- Nicotinamide D-ribonucleotide <=> NAD+. ATP + Nicotinamide D-ribonucleotide <=> Diphosphate + NAD+ (R00137, EC 2.7.7.18). Catalysed by nicotinate-nucleotide adenylyltransferase: nadD.
- Deoxycytidine <=> Deoxyuridine. Deoxycytidine + H2O <=> Deoxyuridine + Ammonia (R02485, EC 3.5.4.5). Catalysed by cytidine deaminase: cdd1, cdd2.
- Deoxyuridine <=> dUMP. ATP + Deoxyuridine <=> ADP + dUMP (R02099, EC 2.7.1.21). Catalysed by thymidine kinase: tdk.
- Deoxyuridine <=> dUMP. dUMP + H2O <=> Deoxyuridine + Orthophosphate (R02102, EC 3.1.3.5). Catalysed by 5'-nucleotidase: BTB_502p00710, yhcR2; 5'-nucleotidase / UDP-sugar diphosphatase: yhcR1.
- Deoxyuridine <=> Uracil. Deoxyuridine + Orthophosphate <=> Uracil + 2-Deoxy-D-ribose 1-phosphate (R02484, EC 2.4.2.2, 2.4.2.1). Catalysed by pyrimidine-nucleoside phosphorylase: pdp1, pdp2; purine-nucleoside phosphorylase: punA; purine-nucleoside phosphorylase: deoD.
- (R)-S-Lactoylglutathione <=> Methylglyoxal. (R)-S-Lactoylglutathione <=> Glutathione + Methylglyoxal (R02530, EC 4.4.1.5). Catalysed by lactoylglutathione lyase: BTB_c21690, BTB_c32670, yyaH (BTB_c34000), BTB_c54090.
- beta-D-Fructose 6-phosphate <=> alpha-D-Glucose 6-phosphate. alpha-D-Glucose 6-phosphate <=> beta-D-Fructose 6-phosphate (R02740, EC 5.3.1.9). Catalysed by glucose-6-phosphate isomerase: pgi.
- 2-Deoxy-D-ribose 1-phosphate <=> 2-Deoxy-D-ribose 5-phosphate (R02749, EC 5.4.2.7). Catalysed by phosphopentomutase: deoB.
- 2-Deoxy-D-ribose 5-phosphate <=> D-Glyceraldehyde 3-phosphate. 2-Deoxy-D-ribose 5-phosphate <=> D-Glyceraldehyde 3-phosphate + Acetaldehyde (R01066, EC 4.1.2.4). Catalysed by deoxyribose-phosphate aldolase: deoC (BTB_c18710).
- 2-Deoxy-D-ribose 5-phosphate <=> Deoxyribose. 2-Deoxy-D-ribose 5-phosphate + ADP <=> Deoxyribose + ATP (R02750, EC 2.7.1.15). Catalysed by ribokinase: rbsK.
- 3-Oxoacyl-[acyl-carrier protein] <=> (3R)-3-Hydroxyacyl-[acyl-carrier protein]. (3R)-3-Hydroxyacyl-[acyl-carrier protein] + NADP+ <=> 3-Oxoacyl-[acyl-carrier protein] + NADPH + H+ (R02767, EC 1.1.1.100). Catalysed by 3-oxoacyl-[acyl-carrier protein] reductase: BTB_c18260, BTB_c32630, BTB_c33850, fabG2, fabG3, fabG4, ytkK.
- (3R)-3-Hydroxyacyl-[acyl-carrier protein] <=> trans-2,3-Dehydroacyl-[acyl-carrier protein]. (3R)-3-Hydroxyacyl-[acyl-carrier protein] <=> trans-2,3-Dehydroacyl-[acyl-carrier protein] + H2O (R10208, EC 4.2.1.59). Catalysed by 3-hydroxyacyl-[acyl-carrier-protein] dehydratase: BTB_c30180, fabZ.
- UDP-N-acetylmuramoyl-L-alanine <=> UDP-N-acetylmuramoyl-L-alanyl-D-glutamate. ATP + UDP-N-acetylmuramoyl-L-alanine + D-Glutamate <=> ADP + Orthophosphate + UDP-N-acetylmuramoyl-L-alanyl-D-glutamate (R02783, EC 6.3.2.9). Catalysed by UDP-N-acetylmuramoylalanine--D-glutamate ligase: murD (BTB_c40400).
- UDP-N-acetylmuramoyl-L-alanyl-gamma-D-glutamyl-L-lysine <=> UDPMurNAc(oyl-L-Ala-D-gamma-Glu-L-Lys-D-Ala-D-Ala). ATP + UDP-N-acetylmuramoyl-L-alanyl-gamma-D-glutamyl-L-lysine + D-Alanyl-D-alanine <=> ADP + Orthophosphate + UDPMurNAc(oyl-L-Ala-D-gamma-Glu-L-Lys-D-Ala-D-Ala) (R04573, EC 6.3.2.10). Catalysed by UDP-N-acetylmuramoyl-tripeptide--D-alanyl-D-alanine ligase: murF1, murF2.
- UDPMurNAc(oyl-L-Ala-D-gamma-Glu-L-Lys-D-Ala-D-Ala) <=> MurAc(oyl-L-Ala-D-gamma-Glu-L-Lys-D-Ala-D-Ala)-diphospho-undecaprenol. UDPMurNAc(oyl-L-Ala-D-gamma-Glu-L-Lys-D-Ala-D-Ala) + di-trans,poly-cis-Undecaprenyl phosphate <=> UMP + MurAc(oyl-L-Ala-D-gamma-Glu-L-Lys-D-Ala-D-Ala)-diphospho-undecaprenol (R05629, EC 2.7.8.13). Catalysed by phospho-N-acetylmuramoyl-pentapeptide-transferase: mraY.
- MurAc(oyl-L-Ala-D-gamma-Glu-L-Lys-D-Ala-D-Ala)-diphospho-undecaprenol <=> Undecaprenyl-diphospho-N-acetylmuramoyl-(N-acetylglucosamine)-L-alanyl-gamma-D-glutamyl-L-lysyl-D-alanyl-D-alanine. MurAc(oyl-L-Ala-D-gamma-Glu-L-Lys-D-Ala-D-Ala)-diphospho-undecaprenol + UDP-N-acetyl-alpha-D-glucosamine <=> Undecaprenyl-diphospho-N-acetylmuramoyl-(N-acetylglucosamine)-L-alanyl-gamma-D-glutamyl-L-lysyl-D-alanyl-D-alanine + UDP (R05662, EC 2.4.1.227). Catalysed by UDP-N-acetylglucosamine--N-acetylmuramyl-(pentapeptide) pyrophosphoryl-undecaprenol N-acetylglucosamine transferase: murG4, murG1, murG2.
- XTP <=> Xanthosine 5'-phosphate. XTP + H2O <=> Xanthosine 5'-phosphate + Diphosphate (R02720, EC 3.6.1.66). Catalysed by XTP/dITP diphosphohydrolase: BTB_c46410.
- Pantetheine <=> Pantetheine 4'-phosphate. ATP + Pantetheine <=> ADP + Pantetheine 4'-phosphate (R02971, EC 2.7.1.33). Catalysed by type III pantothenate kinase: coaX; type II pantothenate kinase: coaW.
- 3-Mercaptolactate <=> Mercaptopyruvate. 3-Mercaptolactate + NAD+ <=> Mercaptopyruvate + NADH + H+ (R03104, EC 1.1.1.27). Catalysed by L-lactate dehydrogenase: ldh2, ldh3, ldh4.
- UDP-N-acetylmuramoyl-L-alanine <=> UDP-N-acetylmuramate. ATP + UDP-N-acetylmuramate + L-Alanine <=> ADP + Orthophosphate + UDP-N-acetylmuramoyl-L-alanine (R03193, EC 6.3.2.8). Catalysed by UDP-N-acetylmuramate--alanine ligase: murC (BTB_c48410).
- O-Acetyl-L-homoserine <=> L-Cystathionine. O-Acetyl-L-homoserine + L-Cysteine <=> L-Cystathionine + Acetate (R03217, EC 2.5.1.48). Catalysed by cystathionine gamma-synthase: metI2.
- 4-Trimethylammoniobutanal <=> 4-Trimethylammoniobutanoate. 4-Trimethylammoniobutanal + NAD+ + H2O <=> 4-Trimethylammoniobutanoate + NADH + H+ (R03283, EC 1.2.1.3). Catalysed by aldehyde dehydrogenase (NAD+): ywdH, dhaS1, dhaS2.
- 3-Hydroxyphenylacetate <=> 3,4-Dihydroxyphenylacetate. 3-Hydroxyphenylacetate + Oxygen + NADH + H+ <=> 3,4-Dihydroxyphenylacetate + NAD+ + H2O (R03299, EC 1.14.14.9). Catalysed by 4-hydroxyphenylacetate 3-monooxygenase: BTB_c26350.
- 2-Carboxy-2,5-dihydro-5-oxofuran-2-acetate <=> 2-Oxo-2,3-dihydrofuran-5-acetate. 2-Carboxy-2,5-dihydro-5-oxofuran-2-acetate <=> 2-Oxo-2,3-dihydrofuran-5-acetate + CO2 (R03470, EC 4.1.1.44). Catalysed by 4-carboxymuconolactone decarboxylase: BTB_c20030.
- 2',3'-Cyclic AMP <=> 3'-AMP. 2',3'-Cyclic AMP + H2O <=> 3'-AMP (R03537, EC 3.1.4.16). Catalysed by 2',3'-cyclic-nucleotide 2'-phosphodiesterase / 3'-nucleotidase: yfkN1 (BTB_c28490), cpdB (BTB_c37660), yfkN2 (BTB_c42590); 2',3'-cyclic-nucleotide 2'-phosphodiesterase: ymdB (BTB_c38500).
- 3'-AMP <=> Adenosine. 3'-AMP + H2O <=> Adenosine + Orthophosphate (R01562, EC 3.1.3.6). Catalysed by 2',3'-cyclic-nucleotide 2'-phosphodiesterase / 3'-nucleotidase: yfkN1, cpdB, yfkN2.
- 2',3'-Cyclic UMP <=> 3'-UMP. 2',3'-Cyclic UMP + H2O <=> 3'-UMP (R03538, EC 3.1.4.16). Catalysed by 2',3'-cyclic-nucleotide 2'-phosphodiesterase / 3'-nucleotidase: yfkN1, cpdB, yfkN2; 2',3'-cyclic-nucleotide 2'-phosphodiesterase: ymdB.
- 3'-UMP <=> Uridine. 3'-UMP + H2O <=> Uridine + Orthophosphate (R01877, EC 3.1.3.6). Catalysed by 2',3'-cyclic-nucleotide 2'-phosphodiesterase / 3'-nucleotidase: yfkN1, cpdB, yfkN2.
- Carbamate <=> Carbamoyl phosphate. ATP + Carbamate <=> ADP + Carbamoyl phosphate (R01395, EC 2.7.2.2, 6.3.5.5). Catalysed by carbamate kinase: arcC; carbamoyl-phosphate synthase large subunit: carB; carbamoyl-phosphate synthase small subunit: carA.
- D-Allose 6-phosphate <=> D-Allulose 6-phosphate (R09030, EC 5.3.1.6). Catalysed by ribose 5-phosphate isomerase B: ywlF.
- L-Selenocysteine <=> L-Alanine + Hydrogen selenide. L-Selenocysteine + Reduced acceptor <=> Hydrogen selenide + L-Alanine + Acceptor (R03599, EC 4.4.1.16). Catalysed by cysteine desulfurase / selenocysteine lyase: csd (BTB_c52040).
- Selenophosphoric acid <=> L-Selenocysteinyl-tRNA(Sec). L-Seryl-tRNA(Sec) + Selenophosphoric acid <=> L-Selenocysteinyl-tRNA(Sec) + Orthophosphate (R08219, EC 2.9.1.1). Catalysed by L-seryl-tRNA(Ser) seleniumtransferase: BTB_c50060.
- Phylloquinone <=> Phylloquinol. Phylloquinone + NADH + H+ <=> Phylloquinol + NAD+ (R03816, EC 1.6.5.2). Catalysed by NAD(P)H dehydrogenase (quinone): BTB_c33550, BTB_c51820.
- Glutaminyl-tRNA <=> L-Glutamyl-tRNA(Gln). Glutaminyl-tRNA + L-Glutamate + Orthophosphate + ADP <=> L-Glutamyl-tRNA(Gln) + L-Glutamine + ATP + H2O (R03905, EC 6.3.5.7). Catalysed by aspartyl-tRNA(Asn)/glutamyl-tRNA(Gln) amidotransferase subunit A: gatA1 (BTB_c03690); aspartyl-tRNA(Asn)/glutamyl-tRNA(Gln) amidotransferase subunit B: gatB (BTB_c03700); aspartyl-tRNA(Asn)/glutamyl-tRNA(Gln) amidotransferase subunit C: gatC (BTB_c03680).
- L-Glutamyl-tRNA(Gln) <=> L-Glutamate. ATP + L-Glutamate + tRNA(Gln) <=> AMP + Diphosphate + L-Glutamyl-tRNA(Gln) (R03651, EC 6.1.1.24). Catalysed by nondiscriminating glutamyl-tRNA synthetase: gltX.
- 2',3'-Cyclic CMP <=> 3'-CMP. 2',3'-Cyclic CMP + H2O <=> 3'-CMP (R03929, EC 3.1.4.16). Catalysed by 2',3'-cyclic-nucleotide 2'-phosphodiesterase / 3'-nucleotidase: yfkN1, cpdB, yfkN2; 2',3'-cyclic-nucleotide 2'-phosphodiesterase: ymdB.
- 3'-CMP <=> Cytidine. 3'-CMP + H2O <=> Cytidine + Orthophosphate (R02370, EC 3.1.3.6). Catalysed by 2',3'-cyclic-nucleotide 2'-phosphodiesterase / 3'-nucleotidase: yfkN1, cpdB, yfkN2.
- 2-Aminoethylphosphonate <=> Phosphonoacetaldehyde. 2-Aminoethylphosphonate + Pyruvate <=> Phosphonoacetaldehyde + L-Alanine (R04152, EC 2.6.1.37). Catalysed by 2-aminoethylphosphonate-pyruvate transaminase: phnW (BTB_c13700).
- 2-Methylbut-2-enoyl-CoA <=> (S)-2-Methylbutanoyl-CoA. (S)-2-Methylbutanoyl-CoA + Acceptor <=> 2-Methylbut-2-enoyl-CoA + Reduced acceptor (R03172, EC 1.3.8.1). Catalysed by butyryl-CoA dehydrogenase: acdA.
- O-1-Alk-1-enyl-2-acyl-sn-glycero-3-phosphoethanolamine <=> 1-Alkenyl-2-acylglycerol. O-1-Alk-1-enyl-2-acyl-sn-glycero-3-phosphoethanolamine + H2O <=> 1-Alkenyl-2-acylglycerol + Ethanolamine phosphate (R07381, EC 3.1.4.3). Catalysed by phospholipase C: cerA.
- 5-Hydroxyindoleacetaldehyde <=> 5-Hydroxyindoleacetate. 5-Hydroxyindoleacetaldehyde + NAD+ + H2O <=> 5-Hydroxyindoleacetate + H+ + NADH (R04903, EC 1.2.1.3). Catalysed by aldehyde dehydrogenase (NAD+): ywdH, dhaS1, dhaS2.
- L-Selenocysteine <=> L-Selenocystathionine. O-Phosphorylhomoserine + L-Selenocysteine <=> L-Selenocystathionine + Orthophosphate (R04944, EC 2.5.1.48). Catalysed by cystathionine gamma-synthase: metI2.
- L-Selenocystathionine <=> Selenohomocysteine. L-Selenocystathionine + H2O <=> Selenohomocysteine + Ammonia + Pyruvate (R04941, EC 4.4.1.13). Catalysed by cysteine-S-conjugate beta-lyase: metC; cysteine-S-conjugate beta-lyase: patB.
- Selenohomocysteine <=> L-Selenomethionine. Selenohomocysteine + 5-Methyltetrahydropteroyltri-L-glutamate <=> L-Selenomethionine + Tetrahydropteroyltri-L-glutamate (R09365, EC 2.1.1.13, 2.1.1.14). Catalysed by 5-methyltetrahydrofolate--homocysteine methyltransferase: metH; 5-methyltetrahydropteroyltriglutamate--homocysteine methyltransferase: metE; methionine synthase / methylenetetrahydrofolate reductase (NADH): yitJ.
- L-Selenomethionine <=> Methaneselenol. L-Selenomethionine + H2O <=> Methaneselenol + Ammonia + 2-Oxobutanoate (R04770, EC 4.4.1.11). Catalysed by methionine-gamma-lyase: mdeA1.
- L-Selenomethionine <=> Selenomethionyl-tRNA(Met). ATP + L-Selenomethionine + tRNA(Met) <=> AMP + Diphosphate + Selenomethionyl-tRNA(Met) (R04773, EC 6.1.1.10). Catalysed by methionyl-tRNA synthetase: metG2 (BTB_c00440), metG1 (BTB_c52610).
- L-Selenocysteine <=> L-Selenocystathionine. O-Succinyl-L-homoserine + L-Selenocysteine <=> L-Selenocystathionine + Succinate (R04946, EC 2.5.1.48). Catalysed by cystathionine gamma-synthase: metI2.
- 2',3'-Cyclic GMP <=> Guanosine 3'-phosphate. 2',3'-Cyclic GMP + H2O <=> Guanosine 3'-phosphate (R05135, EC 3.1.4.16). Catalysed by 2',3'-cyclic-nucleotide 2'-phosphodiesterase / 3'-nucleotidase: yfkN1, cpdB, yfkN2; 2',3'-cyclic-nucleotide 2'-phosphodiesterase: ymdB.
- Guanosine 3'-phosphate <=> Guanosine. Guanosine 3'-phosphate + H2O <=> Guanosine + Orthophosphate (R02148, EC 3.1.3.6). Catalysed by 2',3'-cyclic-nucleotide 2'-phosphodiesterase / 3'-nucleotidase: yfkN1, cpdB, yfkN2.
- trans-3-Chloroacrylic acid <=> trans-3-Chloroallyl aldehyde. trans-3-Chloroallyl aldehyde + H2O <=> trans-3-Chloroacrylic acid + 2 H+ (R05237, EC 1.2.1.3). Catalysed by aldehyde dehydrogenase (NAD+): ywdH, dhaS1, dhaS2.
- trans-3-Chloroallyl aldehyde <=> trans-3-Chloro-2-propene-1-ol. trans-3-Chloro-2-propene-1-ol + NAD+ <=> trans-3-Chloroallyl aldehyde + NADH + H+ (R05233, EC 1.1.1.1). Catalysed by acetaldehyde dehydrogenase / alcohol dehydrogenase: adhE; alcohol dehydrogenase, propanol-preferring: adh2.
- cis-3-Chloroacrylic acid <=> cis-3-Chloroallyl aldehyde. cis-3-Chloroallyl aldehyde + H2O <=> cis-3-Chloroacrylic acid + 2 H+ (R05238, EC 1.2.1.3). Catalysed by aldehyde dehydrogenase (NAD+): ywdH, dhaS1, dhaS2.
- cis-3-Chloroallyl aldehyde <=> cis-3-Chloro-2-propene-1-ol. cis-3-Chloro-2-propene-1-ol + NAD+ <=> cis-3-Chloroallyl aldehyde + NADH + H+ (R05234, EC 1.1.1.1). Catalysed by acetaldehyde dehydrogenase / alcohol dehydrogenase: adhE; alcohol dehydrogenase, propanol-preferring: adh2.
- Chloroacetic acid <=> Chloroacetaldehyde. Chloroacetaldehyde + NAD+ + H2O <=> Chloroacetic acid + NADH + H+ (R05286, EC 1.2.1.3). Catalysed by aldehyde dehydrogenase (NAD+): ywdH, dhaS1, dhaS2.
- Chloroacetic acid <=> Glycolate. Chloroacetic acid + H2O <=> Glycolate + Hydrochloric acid (R05287, EC 3.8.1.2). Catalysed by 2-haloacid dehalogenase: yfnB1 (BTB_c33930), yfnB2 (BTB_c56080).
- 4-Chlorocatechol <=> 5-Chloro-2-hydroxymuconic semialdehyde. 4-Chlorocatechol + Oxygen <=> 5-Chloro-2-hydroxymuconic semialdehyde (R05406, EC 1.13.11.2). Catalysed by catechol 2,3-dioxygenase: catE1, catE2.
- (R)-Lipoate <=> Lipoyl-AMP. ATP + (R)-Lipoate <=> Diphosphate + Lipoyl-AMP (R07770, EC 6.3.1.20). Catalysed by lipoate---protein ligase: lplJ.
- Maltose 6'-phosphate <=> Maltose. Maltose 6'-phosphate + H2O <=> Maltose + Orthophosphate (R10486, EC 3.1.3.90). Catalysed by maltose 6'-phosphate phosphatase: BTB_c04310.
- (S)-2-Aminobutanoate <=> 2-Oxobutanoate. (S)-2-Aminobutanoate + 2-Oxoglutarate <=> 2-Oxobutanoate + L-Glutamate (R10991, EC 2.6.1.42). Catalysed by branched-chain amino acid aminotransferase: ilvE1, ilvE2.
- (R)-Lipoate <=> Enzyme N6-(lipoyl)lysine. ATP + (R)-Lipoate + [Lipoyl-carrier protein]-L-lysine <=> Protein N6-(lipoyl)lysine + AMP + Diphosphate (R11143, EC 6.3.1.20). Catalysed by lipoate---protein ligase: lplJ.
- Isomaltose <=> D-Glucose. Isomaltose + H2O <=> alpha-D-Glucose + D-Glucose (R01718, EC 3.2.1.10). Catalysed by oligo-1,6-glucosidase: malL.
- Acyl-[acyl-carrier protein] <=> Acyl phosphate. Acyl-[acyl-carrier protein] + Orthophosphate <=> Acyl phosphate + Acyl-carrier protein (R12240, EC 2.3.1.274). Catalysed by phosphate acyltransferase: plsX (BTB_c39790).
- (R)-Lipoate <=> Lipoylprotein. ATP + (R)-Lipoate + Glycine cleavage system H <=> Lipoylprotein + AMP + Diphosphate (R12433, EC 6.3.1.20). Catalysed by lipoate---protein ligase: lplJ.
- Dihydrolipoate <=> Dihydrolipoyl-AMP. ATP + Dihydrolipoate <=> Dihydrolipoyl-AMP + Diphosphate (R12434). Catalysed by lipoate---protein ligase: lplJ.
- Acyl-[acyl-carrier protein] + Malonyl-[acyl-carrier protein] <=> 3-Oxoacyl-[acyl-carrier protein] + CO2 + Acyl-carrier protein (R02768, EC 2.3.1.179). Catalysed by 3-oxoacyl-[acyl-carrier-protein] synthase II: fabF.

Other genes on the map
- atpB (BTB_c55130): ATP synthase subunit a [K02108]
- atpF (BTB_c55110): ATP synthase subunit b [K02109]
- BTB_c55120: hypothetical protein [K02110]
- atpA (BTB_c55090): ATP synthase subunit alpha [K02111; EC 7.1.2.2, 7.2.2.1]
- atpD (BTB_c55070): ATP synthase subunit beta [K02112; EC 7.1.2.2, 7.2.2.1]
- atpH (BTB_c55100): ATP synthase subunit delta [K02113]
- atpC (BTB_c55060): ATP synthase epsilon chain [K02114]
- atpG (BTB_c55080): ATP synthase gamma chain [K02115]
- ctaD (BTB_c40760): cytochrome c oxidase subunit 1 [K02274; EC 7.1.1.9]
- ctaC (BTB_c40770): cytochrome c oxidase subunit 2 [K02275; EC 7.1.1.9]
- ctaE (BTB_c40750): cytochrome c oxidase subunit 3 [K02276; EC 7.1.1.9]
- caaD (BTB_c40740): cytochrome c oxidase subunit 4B [K02277; EC 7.1.1.9]
- nagB (BTB_c41890): glucosamine-6-phosphate deaminase NagB [K02564; EC 3.5.99.6]
- yumB (BTB_c50930): NADH dehydrogenase-like protein YumB [K03885; EC 1.6.5.9]
- yjlD (BTB_c52930): NADH dehydrogenase-like protein YjlD [K03885; EC 1.6.5.9]
- qcrA (BTB_c15630): menaquinol-cytochrome c reductase iron-sulfur subunit QcrA [K03886; EC 7.1.1.8]
- qcrB (BTB_c15640): menaquinol-cytochrome c reductase cytochrome b subunit QcrB [K03887; EC 7.1.1.8]
- qcrC (BTB_c15650): menaquinol-cytochrome c reductase cytochrome b/c subunit QcrC [K03888; EC 7.1.1.8]
- ponA1 (BTB_c15890): penicillin-binding protein 1A/1B [K05366; EC 2.4.99.28, 3.4.16.4]
- ponA2 (BTB_c23640): penicillin-binding protein 1A/1B [K05366; EC 2.4.99.28, 3.4.16.4]
- dacA1 (BTB_c00140): D-alanyl-D-alanine carboxypeptidase DacA [K07258; EC 3.4.16.4]
- dacB1 (BTB_c13210): D-alanyl-D-alanine carboxypeptidase DacB [K07258; EC 3.4.16.4]
- dacB2 (BTB_c15100): D-alanyl-D-alanine carboxypeptidase DacB [K07258; EC 3.4.16.4]
- dacA2 (BTB_c20190): D-alanyl-D-alanine carboxypeptidase DacA [K07258; EC 3.4.16.4]
- dacA3 (BTB_c25290): D-alanyl-D-alanine carboxypeptidase DacA [K07258; EC 3.4.16.4]
- dacA4 (BTB_c26000): D-alanyl-D-alanine carboxypeptidase DacA [K07258; EC 3.4.16.4]
- dacF (BTB_c42120): D-alanyl-D-alanine carboxypeptidase DacF [K07258; EC 3.4.16.4]
- dacB3 (BTB_c52340): D-alanyl-D-alanine carboxypeptidase DacB [K07258; EC 3.4.16.4]
- dacA5 (BTB_c55890): D-alanyl-D-alanine carboxypeptidase DacA [K07258; EC 3.4.16.4]
- yodJ1 (BTB_c21250): putative carboxypeptidase YodJ [K07260; EC 3.4.17.14]
- vanYB (BTB_c33410): D-alanyl-D-alanine carboxypeptidase [K07260; EC 3.4.17.14]
- yodJ2 (BTB_c35950): putative carboxypeptidase YodJ [K07260; EC 3.4.17.14]
- yodJ3 (BTB_c46620): putative carboxypeptidase YodJ [K07260; EC 3.4.17.14]
- vanY (BTB_c50080): D-alanyl-D-alanine carboxypeptidase VanY [K07260; EC 3.4.17.14]
- spoVD (BTB_c40430): stage V sporulation protein D [K08384]
- pbpB2 (BTB_c40440): penicillin-binding protein 2B [K08724]
- pbpF1 (BTB_c11350): penicillin-binding protein 1F [K12555; EC 2.4.99.28, 3.4.16.4]
- pbpF2 (BTB_c14960): penicillin-binding protein 1F [K12555; EC 2.4.99.28, 3.4.16.4]
- pbpA (BTB_502p05420): penicillin-binding protein 1A [K18770; EC 2.4.99.28, 3.4.16.4]
- pbpG (BTB_c55750): penicillin-binding protein 2D [K21464; EC 2.4.99.28, 3.4.16.4]
- yqgF1 (BTB_c25760): uncharacterized protein YqgF [K21465]
- BTB_c27460: penicillin-binding protein [K21465]
- yqgF2 (BTB_c31800): uncharacterized protein YqgF [K21465]
- yqgF3 (BTB_c44160): uncharacterized protein YqgF [K21465]
- asbD (BTB_c20510): acyl carrier protein AsbD [K24111]
- yisK (BTB_c12010): uncharacterized protein YisK [K29029; EC 5.3.2.2]

Modules complete in this genome
- Lysine biosynthesis, DAP aminotransferase pathway, aspartate => lysine (M00527)
- Valine/isoleucine biosynthesis, pyruvate => valine / 2-oxobutanoate => isoleucine (M00019)
- Cysteine biosynthesis, serine => cysteine (M00021)
- Shikimate pathway, phosphoenolpyruvate + erythrose-4P => chorismate (M00022)
- Tryptophan biosynthesis, chorismate => tryptophan (M00023)
- Riboflavin biosynthesis, plants and bacteria, GTP => riboflavin/FMN/FAD (M00125)
- Tetrahydrofolate biosynthesis, GTP => THF (M00126)
- C10-C20 isoprenoid biosynthesis, bacteria (M00364)
- Histidine biosynthesis, PRPP => histidine (M00026)
- Ornithine biosynthesis, glutamate => ornithine (M00028)
- De novo purine biosynthesis, PRPP + glutamine => IMP (M00048)
- Adenine ribonucleotide biosynthesis, IMP => ADP,ATP (M00049)
- Guanine ribonucleotide biosynthesis, IMP => GDP,GTP (M00050)
- Pyrimidine ribonucleotide biosynthesis, UMP => UDP/UTP,CDP/CTP (M00052)
- Deoxyribonucleotide biosynthesis, ADP/GDP/CDP/UDP => dATP/dGTP/dCTP/dUTP (M00053)
- Methionine salvage pathway (M00034)
- beta-Oxidation, acyl-CoA synthesis (M00086)
- Polyamine biosynthesis, arginine => agmatine => putrescine => spermidine (M00133)
- C1-unit interconversion, prokaryotes (M00140)
- Histidine degradation, histidine => N-formiminoglutamate => glutamate (M00045)
- Citrate cycle, first carbon oxidation, oxaloacetate => 2-oxoglutarate (M00010)
- Citrate cycle, second carbon oxidation, 2-oxoglutarate => oxaloacetate (M00011)
- Glyoxylate cycle (M00012)
- Glycolysis, core module involving three-carbon compounds (M00002)
- Gluconeogenesis, oxaloacetate => fructose-6P (M00003)
- Pentose phosphate pathway (Pentose phosphate cycle) (M00004)
- PRPP biosynthesis, ribose-5P => PRPP (M00005)
- Pentose phosphate pathway, oxidative phase, glucose-6P => ribulose-5P (M00006)
- Glycolysis (Embden-Meyerhof pathway), glucose => pyruvate (M00001)
- NAD biosynthesis, aspartate => quinolinate => NAD (M00115)
- Menaquinone biosynthesis, chorismate (+ polyprenyl-PP) => menaquinol (M00116)
- Pantothenate biosynthesis, valine/L-aspartate => pantothenate (M00119)
- Lysine biosynthesis, acetyl-DAP pathway, aspartate => lysine (M00525)
- Pentose phosphate pathway, non-oxidative phase, fructose-6P => ribose-5P (M00007)
- Citrate cycle (TCA cycle, Krebs cycle) (M00009)
- Proline biosynthesis, glutamate => proline (M00015)
- Methionine biosynthesis, aspartate => homoserine => methionine (M00017)
- Threonine biosynthesis, aspartate => homoserine => threonine (M00018)
- Coenzyme A biosynthesis, pantothenate => CoA (M00120)
- Biotin biosynthesis, pimeloyl-ACP/CoA => biotin (M00123)
- C5 isoprenoid biosynthesis, non-mevalonate pathway (M00096)
- Cytochrome bc1 complex respiratory unit (M00151)
- Cytochrome c oxidase, prokaryotes (M00155)
- UDP-Glc biosynthesis, Glc => UDP-Glc (M00549)
- Glycine cleavage system (M00621)
- Cytochrome aa3-600 menaquinol oxidase (M00416)
- Isoleucine biosynthesis, threonine => 2-oxobutanoate => isoleucine (M00570)
- Pimeloyl-ACP biosynthesis, BioC-BioH pathway, malonyl-ACP => pimeloyl-ACP (M00572)
- F-type ATPase, prokaryotes and chloroplasts (M00157)
- Phosphate acetyltransferase-acetate kinase pathway, acetyl-CoA => acetate (M00579)
- Leucine biosynthesis, 2-oxoisovalerate => 2-oxoisocaproate (M00432)
- Fatty acid biosynthesis, initiation (M00082)
- Fatty acid biosynthesis, elongation (M00083)
- Pyruvate oxidation, pyruvate => acetyl-CoA (M00307)
- Cysteine biosynthesis, methionine => cysteine (M00609)
- Phosphatidylethanolamine (PE) biosynthesis, PA => PS => PE (M00093)
- Arginine biosynthesis, ornithine => arginine (M00844)
- Siroheme biosynthesis, glutamyl-tRNA => siroheme (M00846)
- dTDP-L-Rha biosynthesis, Glc-1P => dTDP-L-Rha (M00793)
- Glycogen biosynthesis, glucose-1P => glycogen/starch (M00854)
- Lipoic acid biosynthesis, animals and bacteria, octanoyl-ACP => dihydrolipoyl-H => dihydrolipoyl-E2 (M00883)
- Molybdenum cofactor biosynthesis, GTP => molybdenum cofactor (M00880)
- Proline degradation, proline => glutamate (M00970)
- Proline metabolism (M00972)
- Heme biosynthesis, bacteria, glutamyl-tRNA => coproporphyrin III => heme (M00926)
- UDP-GlcNAc biosynthesis, prokaryotes, Fru-6P => UDP-GlcNAc (M00909)
- Pyridoxal phosphate biosynthesis, R5P + glyceraldehyde-3P + glutamine => pyridoxal-P (M00916)
- Thiamine salvage pathway, HMP/HET => TMP (M00899)
- UDP-MurNAc biosynthesis, Fru-6P => UDP-MurNAc (M00995)
- PreQ1 biosynthesis, GTP => 7-Aminomethyl-7-deazaguanine (M00988)
- UDP-QuiNAc biosynthesis, UDP-GlcNAc => UDP-QuiNAc (M01009)
- UDP-ManNAcA biosynthesis, UDP-GlcNAc => UDP-ManNAcA (M01014)
- Petrobactin biosynthesis, spermidine => petrobactin (M01060)
- Methylcitrate cycle (M00982)
- GDP-Man biosynthesis, Fru-6P => GDP-Man (M01000)
- UDP-XylNAc biosynthesis, UDP-GlcNAc => UDP-XylNAc (M01005)

Related pathways
- Glycolysis / Gluconeogenesis; Citrate cycle (TCA cycle); Pentose phosphate pathway; Pentose and glucuronate interconversions; Fructose and mannose metabolism; Galactose metabolism; Ascorbate and aldarate metabolism; Fatty acid biosynthesis; Fatty acid degradation; Ubiquinone and other terpenoid-quinone biosynthesis; Oxidative phosphorylation; Arginine biosynthesis; Purine metabolism; Pyrimidine metabolism; Alanine, aspartate and glutamate metabolism; Glycine, serine and threonine metabolism; Monobactam biosynthesis; Cysteine and methionine metabolism; Valine, leucine and isoleucine degradation; Valine, leucine and isoleucine biosynthesis; Lysine biosynthesis; Lysine degradation; Penicillin and cephalosporin biosynthesis; Arginine and proline metabolism; Carbapenem biosynthesis; Histidine metabolism; Tyrosine metabolism; Phenylalanine metabolism; Chlorocyclohexane and chlorobenzene degradation; Benzoate degradation; Tryptophan metabolism; Phenylalanine, tyrosine and tryptophan biosynthesis; Novobiocin biosynthesis; beta-Alanine metabolism; Taurine and hypotaurine metabolism; Phosphonate and phosphinate metabolism; Selenocompound metabolism; Cyanoamino acid metabolism; D-Amino acid metabolism; Glutathione metabolism; Starch and sucrose metabolism; Amino sugar and nucleotide sugar metabolism; Streptomycin biosynthesis; Polyketide sugar unit biosynthesis; Acarbose and validamycin biosynthesis; O-Antigen nucleotide sugar biosynthesis; O-Antigen repeat unit biosynthesis; Exopolysaccharide biosynthesis; Peptidoglycan biosynthesis; Teichoic acid biosynthesis; Glycerolipid metabolism; Inositol phosphate metabolism; Glycerophospholipid metabolism; alpha-Linolenic acid metabolism; Pyruvate metabolism; Xylene degradation; Chloroalkane and chloroalkene degradation; Naphthalene degradation; Aminobenzoate degradation; Glyoxylate and dicarboxylate metabolism; Nitrotoluene degradation; Propanoate metabolism; Styrene degradation; Butanoate metabolism; C5-Branched dibasic acid metabolism; One carbon pool by folate; Methane metabolism; Carbon fixation by Calvin cycle; Other carbon fixation pathways; Thiamine metabolism; Riboflavin metabolism; Vitamin B6 metabolism; Nicotinate and nicotinamide metabolism; Pantothenate and CoA biosynthesis; Biotin metabolism; Lipoic acid metabolism; Folate biosynthesis; Porphyrin metabolism; Terpenoid backbone biosynthesis; Pinene, camphor and geraniol degradation; Nitrogen metabolism; Sulfur metabolism; Biosynthesis of various plant secondary metabolites; Biosynthesis of siderophore group nonribosomal peptides
